Cardiolipin Biosynthesis CL(14:0/18:2(9Z,12Z)/18:0/14:0) (SMP0275535)

Organism: Mus musculus
Category: Metabolite Pathway / Metabolic

Summary
Cardiolipin (CL) is an important component of the inner mitochondrial membrane where it constitutes about 20% of the total lipid composition. It is essential for the optimal function of numerous enzymes that are involved in mitochondrial energy metabolism (Wikipedia). Cardiolipin biosynthesis occurs mainly in the mitochondria, but there also exists an alternative synthesis route for CDP-diacylglycerol that takes place in the endoplasmic reticulum. This second route may supplement this pathway. All membrane-localized enzymes are coloured dark green in the image. First, dihydroxyacetone phosphate (or glycerone phosphate) from glycolysis is used by the cytosolic enzyme glycerol-3-phosphate dehydrogenase [NAD(+)] to synthesize sn-glycerol 3-phosphate. Second, the mitochondrial outer membrane enzyme glycerol-3-phosphate acyltransferase esterifies an acyl-group to the sn-1 position of sn-glycerol 3-phosphate to form 1-acyl-sn-glycerol 3-phosphate (lysophosphatidic acid or LPA). Third, the enzyme 1-acyl-sn-glycerol-3-phosphate acyltransferase converts LPA into phosphatidic acid (PA or 1,2-diacyl-sn-glycerol 3-phosphate) by esterifying an acyl-group to the sn-2 position of the glycerol backbone. PA is then transferred to the inner mitochondrial membrane to continue cardiolipin synthesis. Fourth, magnesium-dependent phosphatidate cytidylyltransferase catalyzes the conversion of PA into CDP-diacylglycerol. Fifth, CDP-diacylglycerol--glycerol-3-phosphate 3-phosphatidyltransferase synthesizes phosphatidylglycerophosphate (PGP). Sixth, phosphatidylglycerophosphatase and protein-tyrosine phosphatase dephosphorylates PGP to form phosphatidylglycerol (PG). Last, cardiolipin synthase catalyzes the synthesis of cardiolipin by transferring a phosphatidyl group from a second CDP-diacylglycerol to PG. It requires a divalent metal cation cofactor.

References
PMID 3027100, PMID 3755721, PMID 3015943, PMID 1721057, PMID 16682971, PMID 16141072